MegaModel for ASV00410;seqs=51580;samples=142 from 2 members (ModelSEED/MicrobiomeNotebooks): genome-scale metabolic model of an organism or community that the file does not name
File ASV00410;seqs=51580;samples=142.xml in the GitHub repository ModelSEED/MicrobiomeNotebooks.

The model has 1118 reactions, 1021 metabolites and 701 genes. Metabolites by compartment: cytosol 877, extracellular space 144.
The model file names no subsystems; reactions are grouped by the subsystem or pathway that their identifiers have in BiGG, VMH, KEGG or MetaCyc, so a group may be only a fragment of its pathway.

Subsystems (reactions, genes):
- Exchange/demand reaction: 155, 117
- Glycerophospholipid metabolism: 109, 14
- Transport, extracellular: 94, 83
- Transport: 75, 87
- Fatty acid synthesis: 72, 9
- Cofactor and Prosthetic Group Biosynthesis: 67, 50
- Alternate Carbon Metabolism: 46, 59
- Nucleotide Salvage Pathway: 43, 37
- Cell wall biosynthesis: 39, 14
- Cell Envelope Biosynthesis: 35, 24
- Arginine and proline metabolism: 22, 21
- Glycolysis / Gluconeogenesis: 22, 28
- Purine and Pyrimidine Biosynthesis: 19, 25
- Nucleotide interconversion: 16, 11
- Folate Metabolism: 16, 15
- Peptide metabolism: 15, 3
- Pentose phosphate pathway: 14, 16
- Pyrimidine synthesis: 12, 2
- Membrane Lipid Metabolism: 11, 5
- Pyruvate metabolism: 10, 17
- Methionine Metabolism: 10, 10
- Reactions with no subsystem: 10, 9
- Tyrosine, Tryptophan, and Phenylalanine Metabolism: 10, 12
- Oxidative Phosphorylation: 9, 9
- Lysine metabolism: 7, 8
- Methionine and cysteine metabolism: 7, 9
- Butanoate metabolism: 6, 4
- Alanine and Aspartate Metabolism: 6, 7
- Starch and sucrose metabolism: 6, 2
- Fructose and mannose metabolism: 6, 7
- Propanoate metabolism: 5, 6
- Glyoxylate and dicarboxylate metabolism: 5, 4
- COA SYNTHESIS: 4, 5
- Pentose and glucuronate interconversions: 4, 6
- Purine metabolism: 4, 9
- Ubiquinone and other terpenoid-quinone biosynthesis: 4, 4
- Threonine and Lysine Metabolism: 4, 4
- Citric Acid Cycle: 4, 6
- Pyrimidine catabolism: 4, 3
- Squalene and cholesterol synthesis: 4, 5
- Galactose metabolism: 4, 4
- Peptidoglycan Metabolism: 4, 3
- Nucleotide Metabolism: 3, 5
- Cysteine Metabolism: 3, 5
- Glycine, serine, alanine, and threonine metabolism: 3, 3
- Glutathione metabolism: 3, 2
- Terpenoid backbone biosynthesis: 3, 2
- Valine, leucine and isoleucine degradation: 3, 1
- Valine, leucine, and isoleucine metabolism: 3, 1
- Aminosugar metabolism: 3, 2
- TETRAHYDROBIOPTERIN METABOLISM: 3, 1
- Energy Production and Conversion: 2, 7
- Respiration: 2, 9
- Biotin metabolism: 2, 6
- Redox Metabolism: 2, 3
- Riboflavin metabolism: 2, 2
- Histidine metabolism: 2, 3
- Cholesterol metabolism: 2, 3
- Teichoic acid biosynthesis: 2, 2
- Purine synthesis: 2, 2
- Anaplerotic Reactions: 2, 2
- Inositol phosphate metabolism: 2, 1
- Thiamine metabolism: 2, 4
- Benzoate degradation: 1, 1
- Tyrosine metabolism: 1, 3
- Purine catabolism: 1, 3
- Methane metabolism: 1, 3
- Carbohydrate Metabolism: 1, 1
- Stickland Reaction: 1, 1
- Nitrogen metabolism: 1, 1
- Transport, Inner Membrane: 1, 5
- Other Amino Acid Metabolism: 1, 3
- Vitamins and Cofactor Biosynthesis: 1, 1
- Heme synthesis: 1, 1
- Drug metabolism: 1, 1
- N-Glycan biosynthesis: 1, 1
- Heparan sulfate degradation: 1, 2
- One carbon pool by folate: 1, 1
- Glycine and Serine Metabolism: 1, 1
- Glutamate metabolism: 1, 1
- Peptidoglycan biosynthesis: 1, 1
- Alternate Carbon and Nitrogen source, Dipeptide Metabolism: 1, 3
- Amino acids and related molecules: 1, 1
- Selenoamino acid metabolism: 1, 1
- Lipopolysaccharide Biosynthesis / Recycling: 1, 1
- Phenylalanine metabolism: 1, 2
- Nucleotides and nucleic acids: 1, 1
- Nicotinate and nicotinamide metabolism: 1, 1
- Sphingolipid metabolism: 1, 1
- NAD Metabolism: 1, 1
- Amino Acid Metabolism: 1, 1
- CoA Biosynthesis: 1, 1
- Raffinose Metabolism: 1, 1
- VITAMIN A METABOLISM: 1, 3
- PEP-dependent transporter: 1, 2
- Cofactor and Prosthetic Group Metabolism: 1, 1
- Cofactor biosynthesis: Thiamine (B1): 1, 2
- Sulfur metabolism: 1, 2
- Aminosugars metabolism: 1, 2
- Ubiquinone Biosynthesis: 1, 1
- Pyrimidine metabolism: 1, 1
- ROS Detoxification: 1, 1
- CoA Catabolism: 1, 1
- Bile acid synthesis: 1, 3
- UREA CYCLE: 1, 1
- Vitamin B12 metabolism: 1, 1
- Folate biosynthesis: 1, 1
- Fatty Acid Degradation: 1, 2
- Fatty acid activation: 1, 2
- Porphyrin and chlorophyll metabolism: 1, 1
- Naphthalene degradation: 1, 1

Biomass reaction biomass176: 0.0079397 10-Formyltetrahydrofolate + 0.0079397 2-Demethylmenaquinone 8 + 0.0079397 5-Methyltetrahydrofolate + 0.0079397 acyl carrier protein + 0.0018061 Peptidoglycan polymer (n subunits) + 0.0079397 Adenosylcobalamin + 0.0018061 Anteisoheptadecanoyllipoteichoic acid (n=24), linked, unsubstituted + 0.0018061 Anteisoheptadecanoyllipoteichoic acid (n=24), linked, N-acetyl-D-glucosamine + 0.0018061 Anteisoheptadecanoyllipoteichoic acid (n=24), linked, D-alanine substituted + 0.0018061 Anteisoheptadecanoyllipoteichoic acid (n=24), linked, glucose substituted + 0.26756 L-alanine + 0.0079397 S-Adenosyl-L-methionine + 0.1934 L-arginine + 0.14833 L-asparagine + 0.14833 L-aspartate + 41.2914 ATP + 0.0079397 calcium(2+) + 0.0079397 Chloride + 0.0085871 cardiolipin (tetraoctadecanoyl, n-C18:0) + 0.0085871 cardiolipin (14-methyl-hexadecanoyl, anteiso-C17) + 0.0085871 cardiolipin (15-methyl-hexadecanoyl, iso-C17) + 0.0079397 Coenzyme A + 0.0079397 Co2+ + 0.026124 CTP + 0.0079397 Cu2+ + 0.056954 L-cysteine + 0.014838 dATP + 0.012036 dCTP + 0.012036 dGTP + DNA replication + 0.014838 dTTP + 0.0079397 Flavin adenine dinucleotide oxidized + 0.0079397 Fe2+ + 0.0079397 Fe3+ + 0.26101 L-glutamine + 0.26101 L-glutamate + 0.40933 Glycine + 0.0018061 glycerol teichoic acid (n=45), linked, unsubstituted + 0.0018061 glycerol teichoic acid (n=45), linked, D-ala substituted + 0.0018061 glycerol teichoic acid (n=45), linked, glucose substituted + 0.0079397 Reduced glutathione + 0.042403 GTP + 41.257 proton + 0.081948 L-histidine + 0.0018061 Isoheptadecanoyllipoteichoic acid (n=24), linked, unsubstituted + 0.0018061 Isoheptadecanoyllipoteichoic acid (n=24), linked, N-acetyl-D-glucosamine + 0.0018061 Isoheptadecanoyllipoteichoic acid (n=24), linked, D-alanine substituted + 0.0018061 Isoheptadecanoyllipoteichoic acid (n=24), linked, glucose substituted + 0.27043 L-isoleucine + 0.0079397 potassium + 0.34746 L-leucine + 0.3237 L-lysine + 0.1135 L-methionine + 0.0079397 magnesium + 0.0079397 Mn2+ + 0.0079397 Menaquinone 8 + 0.0079397 Nicotinamide adenine dinucleotide + 0.0079397 Nicotinamide adenine dinucleotide phosphate + 0.0085871 phosphatidylethanolamine (dioctadecanoyl, n-C18:0) + 0.0085871 Phosphatidylethanolamine (14-methyl-hexadecanoyl, anteiso-C17) + 0.0085871 Phosphatidylethanolamine (15-methyl-hexadecanoyl, iso-C17) + 0.0085871 Phosphatidylglycerol (dioctadecanoyl, n-C18:0) + 0.0085871 Phosphatidylglycerol (14-methyl-hexadecanoyl, anteiso-C17) + 0.0085871 Phosphatidylglycerol (15-methyl-hexadecanoyl, iso-C17) + 0.17619 L-phenylalanine + 0.0079397 Protoheme + 0.16103 L-proline + Protein biosynthesis + 0.0079397 Putrescine + 0.0079397 Pyridoxal 5-phosphate + 0.0079397 Ubiquinone-8 + 0.0079397 Riboflavin + RNA transcription + 0.21675 L-serine + 0.0079397 Siroheme + 0.0079397 sulfate + 0.0079397 Spermidine + 0.0018061 Stearoyllipoteichoic acid (n=24), linked, unsubstituted + 0.0018061 Stearoyllipoteichoic acid (n=24), linked, N-acetyl-D-glucosamine + 0.0018061 Stearoyllipoteichoic acid (n=24), linked, D-alanine substituted + 0.0018061 Stearoyllipoteichoic acid (n=24), linked, glucose substituted + 0.0018061 minor teichoic acid (acetylgalactosamine glucose phosphate, n=30) + 0.0079397 5,6,7,8-Tetrahydrofolate + 0.0079397 Thiamine diphosphate + 0.18684 L-threonine + 0.054496 L-tryptophan + 0.11104 L-tyrosine + 0.0018061 Undecaprenyl diphosphate + 0.001806 UDP-D-glucuronate + 0.028225 UTP + 0.30772 L-valine + 0.0079397 Zinc => 0.0072242 Peptidoglycan polymer (n-1 subunits) + 41.257 ADP + 0.0079397 apoprotein + Produced biomass + 0.0079397 Cobinamide + 0.0079397 5,6-Dimethylbenzimidazole + 45.354 Water + 41.2491 hydrogenphosphate + 0.1849 Diphosphate

Biomass reaction biomass179: 0.0079397 10-Formyltetrahydrofolate + 0.0079397 2-Demethylmenaquinone 8 + 0.0079397 5-Methyltetrahydrofolate + 0.0079397 acyl carrier protein + 0.0018061 Peptidoglycan polymer (n subunits) + 0.0079397 Adenosylcobalamin + 0.0018061 Anteisoheptadecanoyllipoteichoic acid (n=24), linked, unsubstituted + 0.0018061 Anteisoheptadecanoyllipoteichoic acid (n=24), linked, N-acetyl-D-glucosamine + 0.0018061 Anteisoheptadecanoyllipoteichoic acid (n=24), linked, D-alanine substituted + 0.0018061 Anteisoheptadecanoyllipoteichoic acid (n=24), linked, glucose substituted + 0.26756 L-alanine + 0.0079397 S-Adenosyl-L-methionine + 0.1934 L-arginine + 0.14833 L-asparagine + 0.14833 L-aspartate + 41.2914 ATP + 0.0079397 calcium(2+) + 0.0079397 Chloride + 0.0085871 cardiolipin (tetraoctadecanoyl, n-C18:0) + 0.0085871 cardiolipin (14-methyl-hexadecanoyl, anteiso-C17) + 0.0085871 cardiolipin (15-methyl-hexadecanoyl, iso-C17) + 0.0079397 Coenzyme A + 0.0079397 Co2+ + 0.026124 CTP + 0.0079397 Cu2+ + 0.056954 L-cysteine + 0.014742 dATP + 0.012133 dCTP + 0.012133 dGTP + DNA replication + 0.014742 dTTP + 0.0079397 Flavin adenine dinucleotide oxidized + 0.0079397 Fe2+ + 0.0079397 Fe3+ + 0.26101 L-glutamine + 0.26101 L-glutamate + 0.40933 Glycine + 0.0018061 glycerol teichoic acid (n=45), linked, unsubstituted + 0.0018061 glycerol teichoic acid (n=45), linked, D-ala substituted + 0.0018061 glycerol teichoic acid (n=45), linked, glucose substituted + 0.0079397 Reduced glutathione + 0.042403 GTP + 41.257 proton + 0.081948 L-histidine + 0.0018061 Isoheptadecanoyllipoteichoic acid (n=24), linked, unsubstituted + 0.0018061 Isoheptadecanoyllipoteichoic acid (n=24), linked, N-acetyl-D-glucosamine + 0.0018061 Isoheptadecanoyllipoteichoic acid (n=24), linked, D-alanine substituted + 0.0018061 Isoheptadecanoyllipoteichoic acid (n=24), linked, glucose substituted + 0.27043 L-isoleucine + 0.0079397 potassium + 0.34746 L-leucine + 0.3237 L-lysine + 0.1135 L-methionine + 0.0079397 magnesium + 0.0079397 Mn2+ + 0.0079397 Menaquinone 8 + 0.0079397 Nicotinamide adenine dinucleotide + 0.0079397 Nicotinamide adenine dinucleotide phosphate + 0.0085871 phosphatidylethanolamine (dioctadecanoyl, n-C18:0) + 0.0085871 Phosphatidylethanolamine (14-methyl-hexadecanoyl, anteiso-C17) + 0.0085871 Phosphatidylethanolamine (15-methyl-hexadecanoyl, iso-C17) + 0.0085871 Phosphatidylglycerol (dioctadecanoyl, n-C18:0) + 0.0085871 Phosphatidylglycerol (14-methyl-hexadecanoyl, anteiso-C17) + 0.0085871 Phosphatidylglycerol (15-methyl-hexadecanoyl, iso-C17) + 0.17619 L-phenylalanine + 0.0079397 Protoheme + 0.16103 L-proline + Protein biosynthesis + 0.0079397 Putrescine + 0.0079397 Pyridoxal 5-phosphate + 0.0079397 Ubiquinone-8 + 0.0079397 Riboflavin + RNA transcription + 0.21675 L-serine + 0.0079397 Siroheme + 0.0079397 sulfate + 0.0079397 Spermidine + 0.0018061 Stearoyllipoteichoic acid (n=24), linked, unsubstituted + 0.0018061 Stearoyllipoteichoic acid (n=24), linked, N-acetyl-D-glucosamine + 0.0018061 Stearoyllipoteichoic acid (n=24), linked, D-alanine substituted + 0.0018061 Stearoyllipoteichoic acid (n=24), linked, glucose substituted + 0.0018061 minor teichoic acid (acetylgalactosamine glucose phosphate, n=30) + 0.0079397 5,6,7,8-Tetrahydrofolate + 0.0079397 Thiamine diphosphate + 0.18684 L-threonine + 0.054496 L-tryptophan + 0.11104 L-tyrosine + 0.0018061 Undecaprenyl diphosphate + 0.028225 UTP + 0.30772 L-valine + 0.0079397 Zinc => 0.0072242 Peptidoglycan polymer (n-1 subunits) + 41.257 ADP + 0.0079397 apoprotein + Produced biomass + 0.0079397 Cobinamide + 0.0079397 5,6-Dimethylbenzimidazole + 45.354 Water + 41.2491 hydrogenphosphate + 0.1849 Diphosphate